Path2Models BMID000000142559: Taurine and hypotaurine metabolism
Organism: Clostridium acidurici (strain ATCC 7906 / DSM 604 / KCTC 5404 / 9a)
3 reactions and 6 genes.
The model assigns no subsystems; reactions are grouped by the KEGG pathway of their KEGG reaction, so a group may be only a fragment of its pathway. Arrows are two-way because the pipeline did not curate directions.

- CoA + acetyl phosphate(2-) ⇌ acetyl-CoA(4-) + phosphate in the intracellular. acetyl-CoA:phosphate acetyltransferase (EC 2.3.1.8), encoded by Curi_c12550. KEGG R00230.
- acetyl phosphate(2-) + ADP ⇌ acetate + ATP in the intracellular. ATP:acetate phosphotransferase (EC 2.7.2.1, 2.7.2.15), encoded by Curi_c16390. KEGG R00315.
- H2O + NAD(+) + L-glutamate ⇌ H(+) + NADH(2-) + NH4(+) + 2-oxoglutarate in the intracellular. L-glutamate:NAD+ oxidoreductase (deaminating) (EC 1.4.1.2, 1.4.1.3, 1.4.1.4), encoded by Curi_c02830 or Curi_c11830 or Curi_c15360 or Curi_c23220. KEGG R00243.